Ubiquinone and other terpenoid-quinone biosynthesis in Escherichia coli MS 146 1
Subsystem of AGORA2 Escherichia coli MS 146 1, a genome-scale metabolic model of Escherichia coli MS 146 1, version 2.01. It holds 27 reactions and 18 genes.

- 2-Octaprenyl-3-methyl-6-methoxy-1,4-benzoquinone + Nicotinamide adenine dinucleotide phosphate - reduced + O2 -> Water + Nicotinamide adenine dinucleotide phosphate + 2-Octaprenyl-3-methyl-5-hydroxy-6-methoxy-1,4-benzoquinone in the cytosol. oxidoreductase (EC 1.14.13.-), encoded by 749540.3.569_16.peg.
- S-Adenosyl-L-methionine + 2-Octaprenyl-3-methyl-5-hydroxy-6-methoxy-1,4-benzoquinone <-> S-Adenosyl-L-homocysteine + Ubiquinone-8 in the cytosol. 3-demethylubiquinone-9 3-o-methyltransferase (EC 2.1.1.64), encoded by 749540.3.3007_11.peg or 749540.3.3007_11.peg or 749540.3.4014_11.peg or 749540.3.4014_11.peg.
- S-Adenosyl-L-homocysteine + Menaquinol 7 + Nicotinamide adenine dinucleotide phosphate -> 2-Demethylmenaquinone 7 + S-Adenosyl-L-methionine + Nicotinamide adenine dinucleotide phosphate - reduced in the cytosol. S-adenosylmethione,2-demthylmenaquinone methyltransferase (menaquinone 7), no gene assigned.
- 2-Demethylmenaquinone 7 + Carbon dioxide + Nicotinamide adenine dinucleotide - reduced + Diphosphate -> 1,4-Dihydroxy-2-naphthoate + all-trans-Heptaprenyl diphosphate + Nicotinamide adenine dinucleotide in the cytosol. 1,4-dihydroxy-2-naphthoate polyprenyltransferase (EC 2.5.1.74), no gene assigned.
- 1,4-Dihydroxy-2-naphthoate + all-trans-Octaprenyl diphosphate -> 2-Demethylmenaquinone 8 + Carbon dioxide + proton + Diphosphate in the cytosol. 1,4-dihydroxy-2-naphthoate octaprenyltransferase, encoded by 749540.3.1682.peg.
- 2-Demethylmenaquinone 8 + S-Adenosyl-L-methionine <-> S-Adenosyl-L-homocysteine + proton + Menaquinone 8 in the cytosol. S-adenosylmethione:2-demthylmenaquinone methyltransferase (menaquinone 8), encoded by 749540.3.2585.peg.
- 1,4-Dihydroxy-2-naphthoate + proton + all-trans-Octaprenyl diphosphate -> 2-Demethylmenaquinol 8 + Carbon dioxide + Diphosphate in the cytosol. 1,4-dihydroxy-2-naphthoate octaprenyltransferase (EC 2.5.1.74), no gene assigned.
- 2-Demethylmenaquinol 8 + S-Adenosyl-L-methionine -> S-Adenosyl-L-homocysteine + proton + Menaquinol 8 in the cytosol. S-adenosylmethione:2-demthylmenaquinole methyltransferase (menaquinone 8) (EC 2.1.1.163), no gene assigned.
- 2-Octaprenyl-3-methyl-5-hydroxy-6-methoxy-1,4-benzoquinol + S-Adenosyl-L-methionine -> S-Adenosyl-L-homocysteine + proton + Ubiquinol-8 in the cytosol. 3-Dimethylubiquinonol 3-methyltransferase (EC 2.1.1.64), no gene assigned.
- 2-Octaprenyl-6-hydroxyphenol + S-Adenosyl-L-methionine -> 2-Octaprenyl-6-methoxyphenol + S-Adenosyl-L-homocysteine + proton in the cytosol. 2-octaprenyl-6-hydroxyphenol methylase (EC 2.1.1.222, 2.1.1.64), encoded by 749540.3.3007_11.peg or 749540.3.3007_11.peg or 749540.3.4014_11.peg or 749540.3.4014_11.peg.
- 2-Octaprenyl-6-methoxyphenol + O2 -> 2-Octaprenyl-6-methoxy-1,4-benzoquinone + Water in the cytosol. 2-octaprenyl-6-methoxyphenol hydroxylase (EC 1.14.13.-), encoded by 749540.3.406.peg.
- 2-Octaprenyl-6-methoxyphenol + 2 ATP + 3 Water + Nicotinamide adenine dinucleotide -> 2-Octaprenyl-6-methoxy-1,4-benzoquinol + 2 ADP + 3 proton + Nicotinamide adenine dinucleotide - reduced + 2 hydrogenphosphate in the cytosol. 2-octaprenyl-6-methoxyphenol hydroxylase (anaerobic) (EC 1.14.13.-), no gene assigned.
- 2-Octaprenyl-6-methoxy-1,4-benzoquinol + S-Adenosyl-L-methionine -> 2-Octaprenyl-3-methyl-6-methoxy- 1,4-benzoquinol + S-Adenosyl-L-homocysteine + proton in the cytosol. 2-Octaprenyl-6-methoxy-benzoquinol methylase (EC 2.1.1.201), no gene assigned.
- 2-Octaprenyl-3-methyl-6-methoxy- 1,4-benzoquinol + 2 ATP + 3 Water + Nicotinamide adenine dinucleotide -> 2-Octaprenyl-3-methyl-5-hydroxy-6-methoxy-1,4-benzoquinol + 2 ADP + 3 proton + Nicotinamide adenine dinucleotide - reduced + 2 hydrogenphosphate in the cytosol. 2-Octaprenyl-3-methyl-6-methoxy-1,4-benzoquinol hydroxylase (anaerobic) (EC 1.14.13.-), no gene assigned.
- chorismate -> 4-hydroxybenzoate + Pyruvate in the cytosol. Chorismate pyruvate lyase (EC 4.1.3.40), encoded by 749540.3.1592_1.peg.
- 4-hydroxybenzoate + all-trans-Octaprenyl diphosphate -> 3-Octaprenyl-4-hydroxybenzoate + Diphosphate in the cytosol. Hydroxybenzoate octaprenyltransferase (EC 2.5.1.39), encoded by 749540.3.1593_4.peg.
- 3-Octaprenyl-4-hydroxybenzoate + proton -> 2-Octaprenylphenol + Carbon dioxide in the cytosol. Octaprenyl-hydroxybenzoate decarboxylase (EC 4.1.1.-), encoded by 749540.3.2577_6.peg.
- 2-Octaprenylphenol + 2 ATP + 3 Water + Nicotinamide adenine dinucleotide -> 2-Octaprenyl-6-hydroxyphenol + 2 ADP + 3 proton + Nicotinamide adenine dinucleotide - reduced + 2 hydrogenphosphate in the cytosol. 2-Octaprenylphenol hydroxylase (anaerobic), no gene assigned.
- 2-Oxoglutarate + proton + Isochorismate <-> 2-Succinyl-6-hydroxy-2,4-cyclohexadiene-1-carboxylate + Carbon dioxide + Pyruvate in the cytosol. 2 succinyl 6 hydroxy 2 4 cyclohexadiene 1 carboxylate synthase (EC 4.2.99.20, 2.2.1.9), no gene assigned.
- 2-Succinyl-6-hydroxy-2,4-cyclohexadiene-1-carboxylate -> Water + o-Succinylbenzoate in the cytosol. O-succinylbenzoate-CoA synthase (EC 4.2.1.-), encoded by 749540.3.3980.peg.
- ATP + Coenzyme A + o-Succinylbenzoate -> AMP + Diphosphate + O-Succinylbenzoyl-CoA in the cytosol. o-succinylbenzoate-CoA ligase (EC 6.2.1.26), encoded by 749540.3.3981.peg.
- proton + O-Succinylbenzoyl-CoA -> 1,4-Dihydroxy-2-naphthoyl-CoA + Water in the cytosol. 1,4-dihydroxy-2-naphthoyl-CoA synthase, encoded by HMPREF9543_RS03825.
- 1,4-Dihydroxy-2-naphthoyl-CoA + Water -> Coenzyme A + 1,4-Dihydroxy-2-naphthoate + proton in the cytosol. 1,4-dihydroxy-2-naphthoyl-CoA hydrolase, encoded by 749540.3.4098.peg.
- O-Succinylbenzoyl-CoA -> Coenzyme A + 1,4-Dihydroxy-2-naphthoate in the cytosol. naphthoate synthase (EC 4.1.3.36), encoded by 749540.3.3979.peg.
- chorismate <-> Isochorismate in the cytosol. isochorismate synthase (EC 5.4.99.6), encoded by 749540.3.645.peg or 749540.3.3976.peg.
- 2-Oxoglutarate + proton + Isochorismate -> 2-Succinyl-5-enolpyruvyl-6-hydroxy-3-cyclohexene-1-carboxylate + Carbon dioxide in the cytosol. 2-succinyl-5-enolpyruvyl-6-hydroxy-3-cyclohexene-1-carboxylic-acid synthase (EC 2.2.1.9), encoded by 749540.3.3977.peg.
- 2-Succinyl-5-enolpyruvyl-6-hydroxy-3-cyclohexene-1-carboxylate -> 2-Succinyl-6-hydroxy-2,4-cyclohexadiene-1-carboxylate + Pyruvate in the cytosol. 2-succinyl-6-hydroxy-2,4-cyclohexadiene-1-carboxylate synthase (EC 4.2.99.20), encoded by 749540.3.3978.peg.